model_aferrooxidans_new (ruirnunes/MicrobialCommunity): Pantothenate and CoA biosynthesis
Organism: an organism or community that the file does not name
12 reactions and 12 genes.

1. L-Valine + 2-Oxoglutarate <=> 3-Methyl-2-oxobutanoic acid + L-Glutamate, EC 2.6.1.42, 2.6.1.6
   2-Oxoglutarate + L-Valine ⇌ L-Glutamate + 3-Methyl-2-oxobutanoic acid  (inside)
   Genes: ACU54460

2. (R)-2,3-Dihydroxy-3-methylbutanoate <=> 3-Methyl-2-oxobutanoic acid + H2O, EC 4.2.1.9
   (R)-2,3-Dihydroxy-3-methylbutanoate ⇌ H2O + 3-Methyl-2-oxobutanoic acid  (inside)
   Genes: ACU54470

3. 5,10-Methylenetetrahydrofolate + 3-Methyl-2-oxobutanoic acid + H2O <=> Tetrahydrofolate + 2-Dehydropantoate, EC 2.1.2.11
   H2O + 3-Methyl-2-oxobutanoic acid + 5,10-Methylenetetrahydrofolate ⇌ 2-Dehydropantoate + Tetrahydrofolate  (inside)
   Genes: ACU53015

4. 3-Aminopropanal + NAD+ + H2O <=> beta-Alanine + NADH + H+, EC 1.2.1.19, 1.2.1.5, 1.2.1.3
   H2O + 3-Aminopropanal + NAD+ ⇌ H+ + beta-Alanine + NADH  (inside)
   Genes: ACU53234 or ACU53527

5. L-Aspartate <=> beta-Alanine + CO2, EC 4.1.1.15, 4.1.1.11
   L-Aspartate ⇌ beta-Alanine + CO2  (inside)
   Genes: ACU54556

6. ATP + (R)-Pantoate + beta-Alanine <=> AMP + Diphosphate + Pantothenate, EC 6.3.2.1
   (R)-Pantoate + ATP + beta-Alanine ⇌ Diphosphate + AMP + Pantothenate  (inside)
   Genes: ACU54813

7. ATP + Pantothenate <=> ADP + D-4'-Phosphopantothenate, EC 2.7.1.33
   Pantothenate + ATP ⇌ ADP + D-4'-Phosphopantothenate  (inside)
   Genes: ACU54812

8. ATP + N-((R)-Pantothenoyl)-L-cysteine <=> ADP + (R)-4'-Phosphopantothenoyl-L-cysteine, EC 2.7.1.33
   ATP + N-((R)-Pantothenoyl)-L-cysteine ⇌ (R)-4'-Phosphopantothenoyl-L-cysteine + ADP  (inside)
   Genes: ACU54812

9. (R)-2,3-Dihydroxy-3-methylbutanoate + NADP+ <=> (S)-2-Acetolactate + NADPH + H+, EC 1.1.1.86, 1.1.1.383
   NADP+ + (R)-2,3-Dihydroxy-3-methylbutanoate ⇌ H+ + NADPH + (S)-2-Acetolactate  (inside)
   Genes: ACU54467

10. (S)-2-Acetolactate + CO2 <=> 2 Pyruvate, EC 2.2.1.6
   CO2 + (S)-2-Acetolactate ⇌ 2 Pyruvate  (inside)
   Genes: ACU54469 or ACU54468

11. ATP + Pantetheine <=> ADP + Pantetheine 4'-phosphate, EC 2.7.1.34, 2.7.1.33
   ATP + Pantetheine ⇌ Pantetheine 4'-phosphate + ADP  (inside)
   Genes: ACU54812

12. ATP + Pantetheine 4'-phosphate <=> Diphosphate + Dephospho-CoA, EC 2.7.7.3
   Pantetheine 4'-phosphate + ATP ⇌ Diphosphate + Dephospho-CoA  (inside)
   Genes: ACU54437